# Cardiolipin Biosynthesis CL(i-14:0/i-14:0/i-16:0/i-24:0) (SMP0062489, PW063441)

Organism: Homo sapiens
Category: Disease

## Steps
1. NADH + Dihydroxyacetone phosphate + Hydrogen Ion => NAD + Glycerol 3-phosphate; catalyst: Glycerol-3-phosphate dehydrogenase [NAD(+)], cytoplasmic (GPD1)
2. Isotetradecanoyl-CoA + Glycerol 3-phosphate => Coenzyme A + LPA(i-14:0/0:0); catalyst: Glycerol-3-phosphate acyltransferase 1, mitochondrial (GPAM)
3. LPA(i-14:0/0:0) + Isotetradecanoyl-CoA => Coenzyme A + PA(i-14:0/i-14:0); catalyst: 1-acyl-sn-glycerol-3-phosphate acyltransferase epsilon (AGPAT5)
4. PA(i-14:0/i-14:0) + Cytidine triphosphate => CDP-DG(i-14:0/i-14:0) + Pyrophosphate; catalyst: Phosphatidate cytidylyltransferase 2 (CDS2); EC 2.7.7.41
5. CDP-DG(i-14:0/i-14:0) + Glycerol 3-phosphate => Cytidine monophosphate + PGP(i-14:0/i-14:0); catalyst: CDP-diacylglycerol--glycerol-3-phosphate 3-phosphatidyltransferase, mitochondrial (PGS1); EC 2.7.8.5
6. PGP(i-14:0/i-14:0) + Water => PG(i-14:0/i-14:0) + Phosphate; catalyst: Phosphatidylglycerophosphatase and protein-tyrosine phosphatase 1 (PTPMT1)
7. PG(i-14:0/i-14:0) + CDP-DG(i-16:0/i-24:0) => Cytidine monophosphate + CL(i-14:0/i-14:0/i-16:0/i-24:0); catalyst: Cardiolipin synthase (CRLS1)

## Linked pathways
Glycolysis via Dihydroxyacetone phosphate

## Proteins
Phosphatidate cytidylyltransferase 2 (CDS2, O95674); Cardiolipin synthase (CRLS1, Q9UJA2); CDP-diacylglycerol--glycerol-3-phosphate 3-phosphatidyltransferase, mitochondrial (PGS1, Q32NB8); Glycerol-3-phosphate acyltransferase 1, mitochondrial (GPAM, Q9HCL2); Glycerol-3-phosphate dehydrogenase [NAD(+)], cytoplasmic (GPD1, P21695); Phosphatidylglycerophosphatase and protein-tyrosine phosphatase 1 (PTPMT1, Q8WUK0); 1-acyl-sn-glycerol-3-phosphate acyltransferase epsilon (AGPAT5, Q9NUQ2)

## Metabolites
CDP-DG(i-14:0/i-14:0); CDP-DG(i-16:0/i-24:0); CL(i-14:0/i-14:0/i-16:0/i-24:0); Coenzyme A; Cytidine monophosphate; Cytidine triphosphate; Dihydroxyacetone phosphate; Glycerol 3-phosphate; Hydrogen Ion; Isotetradecanoyl-CoA; LPA(i-14:0/0:0); NAD; NADH; PA(i-14:0/i-14:0); PG(i-14:0/i-14:0); PGP(i-14:0/i-14:0); Phosphate; Pyrophosphate; Water

## Description
Cardiolipin (CL) is an important component of the inner mitochondrial membrane where it constitutes about 20% of the total lipid composition. It is essential for the optimal function of numerous enzymes that are involved in mitochondrial energy metabolism. (Wikipedia) Cardiolipin biosynthesis occurs mainly in the mitochondria, but there also exists an alternative synthesis route for CDP-diacylglycerol that takes place in the endoplasmic reticulum. This second route may supplement this pathway. All membrane-localized enzymes are coloured dark green in the image. First, dihydroxyacetone phosphate (or glycerone phosphate) from glycolysis is used by the cytosolic enzyme glycerol-3-phosphate dehydrogenase [NAD(+)] to synthesize sn-glycerol 3-phosphate. Second, the mitochondrial outer membrane enzyme glycerol-3-phosphate acyltransferase esterifies an acyl-group to the sn-1 position of sn-glycerol 3-phosphate to form 1-acyl-sn-glycerol 3-phosphate (lysophosphatidic acid or LPA). Third, the enzyme 1-acyl-sn-glycerol-3-phosphate acyltransferase converts LPA into phosphatidic acid (PA or 1,2-diacyl-sn-glycerol 3-phosphate) by esterifying an acyl-group to the sn-2 position of the glycerol backbone. PA is then transferred to the inner mitochondrial membrane to continue cardiolipin synthesis. Fourth, magnesium-dependent phosphatidate cytidylyltransferase catalyzes the conversion of PA into CDP-diacylglycerol. Fifth, CDP-diacylglycerol--glycerol-3-phosphate 3-phosphatidyltransferase synthesizes phosphatidylglycerophosphate (PGP). Sixth, phosphatidylglycerophosphatase and protein-tyrosine phosphatase dephosphorylates PGP to form phosphatidylglycerol (PG). Last, cardiolipin synthase catalyzes the synthesis of cardiolipin by transferring a phosphatidyl group from a second CDP-diacylglycerol to PG. It requires a divalent metal cation cofactor. Newly synthesized cardiolipins undergo remodeling, a process carried out by the enzyme tafazzin. A mutated tafazzin gene disrupts this post-synthetic remodeling and causes Barth syndrome (BTHS), an X-linked human disease (PMID: 16973164). BTHS patients seem to lack acyl specificity and consequently, many potential cardiolipin species can exist (PMID: 16226238).

## References
PMID 16678169, PMID 21173190, PMID 22409430, PMID 18238778, PMID 16460752, PMID 24549054, PMID 7772607, PMID 14702039, PMID 17974005